One subsystem of Path2Models BMID000000141784, a genome-scale metabolic model of Legionella pneumophila subsp. pneumophila ATCC 43290: 4 reactions and 5 genes.
The model assigns no subsystems; reactions are grouped by the KEGG pathway of their KEGG reaction, so a group may be only a fragment of its pathway. Arrows are two-way because the pipeline did not curate directions.

1. Acetyl-CoA:acetyl-CoA C-acetyltransferase, EC 2.3.1.16, 2.3.1.9
   CoA + acetoacetyl-CoA(4-) <=> 2 acetyl-CoA(4-)  (intracellular)
   Genes: lp12_1535 or lp12_1764

2. (S)-3-hydroxy-3-methylglutaryl-CoA acetoacetate-lyase (acetyl-CoA-forming), EC 4.1.3.4
   acetoacetate + acetyl-CoA(4-) <=> (3S)-3-hydroxy-3-methylglutaryl-CoA(5-)  (intracellular)
   Genes: lp12_1769

3. (R)-3-Hydroxybutanoate:NAD+ oxidoreductase, EC 1.1.1.30
   (R)-3-hydroxybutanoate + NAD(+) <=> H(+) + NADH(2-) + acetoacetate  (intracellular)
   Genes: lp12_2308

4. Acetoacetate carboxy-lyase (acetone-forming), EC 4.1.1.4
   H(+) + acetoacetate <=> CO(2) + acetone  (intracellular)
   Genes: lp12_0680

Subsystem: Synthesis and degradation of ketone bodies